28035.8 (emmamglass/ProbioticsAndWomensHealth): Tryptophan metabolism
Organism: Staphylococcus lugdunensis
11 reactions and 15 genes.
The model file names no subsystems; reactions are grouped by the subsystem or pathway that their identifiers have in BiGG, VMH, KEGG or MetaCyc, so a group may be only a fragment of its pathway.
Gene identifiers with a prefix, such as boj:CBF45_12455, appear to be sequence matches in KEGG and can belong to other species.

1. Arylformamidase, EC 3.5.1.9
   N-Formylkynurenine + H2O <-> L-Kynurenine + Formate + H+  (cytosol)
   Genes: smu:SMU_1172c or boj:CBF45_12455

2. Aryl-formylamine amidohydrolase, EC 3.5.1.9
   5-Hydroxy-N-formylkynurenine + H2O <-> 5-Hydroxykynurenine + Formate + H+  (cytosol)
   Genes: smu:SMU_1172c or boj:CBF45_12455

3. N-Formylanthranilate amidohydrolase, EC 3.5.1.9
   Formylanthranilate + H2O <-> Anthranilate + Formate + H+  (cytosol)
   Genes: smu:SMU_1172c or boj:CBF45_12455

4. 2-Oxoadipate Dehydrogenase Complex, EC 1.2.4.2, 1.8.1.4, 2.3.1.61
   2-Oxoadipate + NAD + CoA <-> Glutaryl-CoA + NADH + CO2  (cytosol)
   Genes: slg:SLGD_01507

5. 2-Aminomuconate Aminohydrolase, EC 3.5.99.5
   o-Aminomuconate + H2O -> 4-Oxalocrotonate + NH3  (cytosol)
   Genes: nib:GU926_15625

6. Indole Acetamide Hydrolase, EC 3.5.1.4
   Indole-3-acetamide + H2O -> Indoleacetate + NH3  (cytosol)
   Genes: vei:Veis_0353 or lagg:B0E33_10030 or slg:SLGD_02570

7. Indole-3-acetaldehyde:NAD+ oxidoreductase, EC 1.2.1.3
   Indoleacetaldehyde + H2O + NAD <-> NADH + 2 H+ + Indoleacetate  (cytosol)
   Genes: slg:SLGD_00479 or slg:SLGD_00902 or slg:SLGD_01007

8. 5-Hydroxyindoleacetaldehyde:NAD+ oxidoreductase, EC 1.2.1.3
   5-Hydroxyindoleacetaldehyde + H2O + NAD <-> 5-Hydroxyindoleacetate + NADH + 2 H+  (cytosol)
   Genes: slg:SLGD_00479 or slg:SLGD_00902 or slg:SLGD_01007

9. Hydorogen-peroxide:hydrogen-peroxide oxidoreductase, EC 1.11.1.21, 1.11.1.6
   2 3-Hydroxyanthranilate + 4 O2 -> 2 O2- + Cinnavalininate + 2 H2O2 + 2 H+  (cytosol)
   Genes: rsa:RSal33209_0845 or slg:SLGD_01564

10. 2-Amino-3-carboxymuconate semialdehyde carboxy-lyase, EC 4.1.1.45
   2-Amino-3-carboxymuconate semialdehyde + H+ -> 2-Aminomuconate semialdehyde + CO2  (cytosol)
   Genes: pus:CKA81_00065 or rhz:RHPLAN_49880

11. Indolepyruvate Decarboxylase, EC 4.1.1.43, 4.1.1.74
   Indolepyruvate + H+ <-> CO2 + Indoleacetaldehyde  (cytosol)
   Genes: sff:FOB90_05805